# Cardiolipin Biosynthesis CL(16:1(9Z)/20:4(8Z,11Z,14Z,17Z)/20:4(8Z,11Z,14Z,17Z)/20:4(8Z,11Z,14Z,17Z)) (SMP0099033, PW100056)

Organism: Drosophila melanogaster
Category: Metabolic

## Summary
Cardiolipin (CL) is an important component of the inner mitochondrial membrane where it constitutes about 20% of the total lipid composition. It is essential for the optimal function of numerous enzymes that are involved in mitochondrial energy metabolism (Wikipedia). Cardiolipin biosynthesis occurs mainly in the mitochondria, but there also exists an alternative synthesis route for CDP-diacylglycerol that takes place in the endoplasmic reticulum. This second route may supplement this pathway. All membrane-localized enzymes are coloured dark green in the image. First, dihydroxyacetone phosphate (or glycerone phosphate) from glycolysis is used by the cytosolic enzyme glycerol-3-phosphate dehydrogenase [NAD(+)] to synthesize sn-glycerol 3-phosphate. Second, the mitochondrial outer membrane enzyme glycerol-3-phosphate acyltransferase esterifies an acyl-group to the sn-1 position of sn-glycerol 3-phosphate to form 1-acyl-sn-glycerol 3-phosphate (lysophosphatidic acid or LPA). Third, the enzyme 1-acyl-sn-glycerol-3-phosphate acyltransferase converts LPA into phosphatidic acid (PA or 1,2-diacyl-sn-glycerol 3-phosphate) by esterifying an acyl-group to the sn-2 position of the glycerol backbone. PA is then transferred to the inner mitochondrial membrane to continue cardiolipin synthesis. Fourth, magnesium-dependent phosphatidate cytidylyltransferase catalyzes the conversion of PA into CDP-diacylglycerol. Fifth, CDP-diacylglycerol--glycerol-3-phosphate 3-phosphatidyltransferase synthesizes phosphatidylglycerophosphate (PGP). Sixth, phosphatidylglycerophosphatase and protein-tyrosine phosphatase dephosphorylates PGP to form phosphatidylglycerol (PG). Last, cardiolipin synthase catalyzes the synthesis of cardiolipin by transferring a phosphatidyl group from a second CDP-diacylglycerol to PG. It requires a divalent metal cation cofactor.

## Steps
1. NADH + Dihydroxyacetone phosphate + Hydrogen Ion => NAD + Glycerol 3-phosphate; enzyme: Glycerol-3-phosphate dehydrogenase [NAD(+)], cytoplasmic (Gpdh)
2. Palmitoleyl-CoA + Glycerol 3-phosphate => Coenzyme A + LPA(16:1(9Z)/0:0); enzyme: BcDNA.GH07066 (mino)
3. LPA(16:1(9Z)/0:0) + Eicosatetraenoyl-CoA => Coenzyme A + PA(16:1(9Z)/20:4(8Z,11Z,14Z,17Z)); enzyme: 1-acyl-sn-glycerol-3-phosphate acyltransferase (Agpat1)
4. Transport: PA(16:1(9Z)/20:4(8Z,11Z,14Z,17Z)) [Mitochondrial Outer Membrane] => PA(16:1(9Z)/20:4(8Z,11Z,14Z,17Z)) [Mitochondrial Inner Membrane]
5. Cytidine triphosphate + PA(16:1(9Z)/20:4(8Z,11Z,14Z,17Z)) => CDP-DG(16:1(9Z)/20:4(8Z,11Z,14Z,17Z)) + Pyrophosphate; enzyme: Phosphatidate cytidylyltransferase (CdsA-RA); EC 2.7.7.41
6. CDP-DG(16:1(9Z)/20:4(8Z,11Z,14Z,17Z)) + Glycerol 3-phosphate => Cytidine monophosphate + PGP(16:1(9Z)/20:4(8Z,11Z,14Z,17Z)); enzyme: CDP-diacylglycerol--glycerol-3-phosphate 3-phosphatidyltransferase (PL D); EC 2.7.8.5
7. Water + PGP(16:1(9Z)/20:4(8Z,11Z,14Z,17Z)) => Phosphate + PG(16:1(9Z)/20:4(8Z,11Z,14Z,17Z)); enzyme: Phosphatidylglycerophosphatase and protein-tyrosine phosphatase 1 (PTPMT1)
8. CDP-DG(20:4(8Z,11Z,14Z,17Z)/20:4(8Z,11Z,14Z,17Z)) + PG(16:1(9Z)/20:4(8Z,11Z,14Z,17Z)) => Cytidine monophosphate + CL(16:1(9Z)/20:4(8Z,11Z,14Z,17Z)/20:4(8Z,11Z,14Z,17Z)/20:4(8Z,11Z,14Z,17Z)); enzyme: Probable cardiolipin synthase (CMP-forming) (CLS)

## Linked pathways
Glycolysis via Dihydroxyacetone phosphate

## Proteins
Phosphatidate cytidylyltransferase (CdsA-RA, B6IDT4); BcDNA.GH07066 (mino, Q9Y137); 1-acyl-sn-glycerol-3-phosphate acyltransferase (Agpat1, Q9VYJ4); Glycerol-3-phosphate dehydrogenase [NAD(+)], cytoplasmic (Gpdh, Q9VML0); CDP-diacylglycerol--glycerol-3-phosphate 3-phosphatidyltransferase (PL D, Q9VE36); Phosphatidylglycerophosphatase and protein-tyrosine phosphatase 1 (PTPMT1, Q9VCI6); Probable cardiolipin synthase (CMP-forming) (CLS, Q9VBN4)

## Metabolites
CDP-DG(16:1(9Z)/20:4(8Z,11Z,14Z,17Z)); CDP-DG(20:4(8Z,11Z,14Z,17Z)/20:4(8Z,11Z,14Z,17Z)); CL(16:1(9Z)/20:4(8Z,11Z,14Z,17Z)/20:4(8Z,11Z,14Z,17Z)/20:4(8Z,11Z,14Z,17Z)); Coenzyme A; Cytidine monophosphate; Cytidine triphosphate; Dihydroxyacetone phosphate; Eicosatetraenoyl-CoA; Glycerol 3-phosphate; Hydrogen Ion; LPA(16:1(9Z)/0:0); NAD; NADH; PA(16:1(9Z)/20:4(8Z,11Z,14Z,17Z)); PG(16:1(9Z)/20:4(8Z,11Z,14Z,17Z)); PGP(16:1(9Z)/20:4(8Z,11Z,14Z,17Z)); Palmitoleyl-CoA; Phosphate; Pyrophosphate; Water